Lactobacillus paraplantarum strain CRL 1905 (Tjmoutinho/Lactobacillus): Drug metabolism - cytochrome P450
Organism: Lactiplantibacillus paraplantarum
3 reactions and 3 genes.
The model file names no subsystems; reactions are grouped by the subsystem or pathway that their identifiers have in BiGG, VMH, KEGG or MetaCyc, so a group may be only a fragment of its pathway.

reaction | equation | compartment | EC | gene rule | PMID
rxn11838_c: 4-hydroxy-5-phenyltetrahydro-1,3-oxazin-2-one:NAD+ oxidoreductase | NAD + 4-Hydroxy-5-phenyltetrahydro-1,3-oxazin-2-one <-> NADH + H+ + 5-Phenyl-1,3-oxazinane-2,4-dione | cytosol | 1.1.1.1 | 60520_._4_._peg_._1592 or 60520_._4_._peg_._470 or 60520_._4_._peg_._57 | -
rxn11809_c: alcophosphamide:NAD+ oxidoreductase | NADH + H+ + Aldophosphamide <-> NAD + Alcophosphamide | cytosol | 1.1.1.1 | 60520_._4_._peg_._1592 or 60520_._4_._peg_._470 or 60520_._4_._peg_._57 | -
rxn11834_c: 2-phenyl-1,3-propanediol monocarbamate:NAD+ oxidoreductase | NAD + 2-Phenyl-1,3-propanediol monocarbamate <-> NADH + H+ + 3-Carbamoyl-2-phenylpropionaldehyde | cytosol | 1.1.1.1 | 60520_._4_._peg_._1592 or 60520_._4_._peg_._470 or 60520_._4_._peg_._57 | -

Genes: 60520_._4_._peg_._1592, 60520_._4_._peg_._470, 60520_._4_._peg_._57